Methylglyoxal Metabolism in Clostridium beijerinckii NCIMB 8052
Subsystem of Clostridium_beijerincki_beijerinckii_NCIMB_8052_SEED_model (yw595/SEED), a genome-scale metabolic model of Clostridium beijerinckii NCIMB 8052. It holds 4 reactions and 4 genes.

1. (S)-Lactaldehyde:NADP+ oxidoreductase (rxn01618), EC 1.2.1.49
   NADP + L-Lactaldehyde ⇌ NADPH + H+ + 2-Oxopropanal  (cytosol)
   Genes: peg.3547

2. (R)-S-Lactoylglutathione methylglyoxal-lyase (isomerizing) (rxn01834), EC 4.4.1.5
   (R)-S-Lactoylglutathione ⇌ GSH + 2-Oxopropanal  (cytosol)
   Genes: peg.1880

3. (S)-lactaldehyde:NAD+ oxidoreductase (rxn01053), EC 1.2.1.22
   H2O + NAD + L-Lactaldehyde ⇌ NADH + 2 H+ + L-Lactate  (cytosol)
   Genes: peg.723

4. Glycerone-phosphate phospho-lyase (rxn00748), EC 4.2.3.3
   Glycerone-phosphate → Phosphate + H+ + 2-Oxopropanal  (cytosol)
   Genes: peg.26